One subsystem of Rectum.out.p_ctg.gfa.seq.fa.len.linear.fa.bin.1271 (ParkinsonLab/ChickenGIT_modeling), a genome-scale metabolic model of an organism or community that the file does not name: 3 reactions and 2 genes.

1. Formate:tetrahydrofolate ligase (ADP-forming), EC 6.3.4.3
   ATP + Formate + Tetrahydrofolate → Phosphate + ADP + 10-Formyltetrahydrofolate  (cytosol)
   Genes: sequence_1_174602_176263

2. 5,10-Methenyltetrahydrofolate 5-hydrolase(decyclizing), EC 3.5.4.9
   H2O + 5-10-Methenyltetrahydrofolate ⇌ H+ + 10-Formyltetrahydrofolate  (cytosol)
   Genes: sequence_1_141814_142632

3. 5,10-methylenetetrahydrofolate:NADP+ oxidoreductase, EC 1.5.1.5
   NADP + 5-10-Methylenetetrahydrofolate ⇌ NADPH + 5-10-Methenyltetrahydrofolate  (cytosol)
   Genes: sequence_1_141814_142632

Subsystem: LWP-GS